Arginine and proline metabolism - Streptomyces sp. Go40/10
KEGG pathway stgo00330
Organism: Streptomyces sp. Go40/10 (Prokaryotes > Bacteria > Actinomycetota > Streptomyces)
Derived from the reference map by orthology, which does not show that the pathway is active here.
Class: Metabolism > Amino acid metabolism

[Proline metabolism (module M00972, complete in this genome)]
1) L-Ornithine <=> L-Glutamate 5-semialdehyde. L-Ornithine + 2-Oxoglutarate <=> L-Glutamate 5-semialdehyde + L-Glutamate (R00667, EC 2.6.1.13). Catalysed by ornithine--oxo-acid transaminase: KBP30_07525, rocD (KBP30_16820), rocD (KBP30_34305).
2) L-Glutamate 5-semialdehyde <=> (S)-1-Pyrroline-5-carboxylate. L-Glutamate 5-semialdehyde <=> (S)-1-Pyrroline-5-carboxylate + H2O (R03314). Non-enzymatic.
3) (S)-1-Pyrroline-5-carboxylate <=> L-Proline. L-Proline + NAD+ <=> (S)-1-Pyrroline-5-carboxylate + NADH + H+ (R01248, EC 1.5.1.2). Catalysed by pyrroline-5-carboxylate reductase: proC (KBP30_18590). Alternatively: L-Proline + NADP+ <=> (S)-1-Pyrroline-5-carboxylate + NADPH + H+ (R01251, EC 1.5.1.2). Catalysed by pyrroline-5-carboxylate reductase: proC.
4) L-Proline => (S)-1-Pyrroline-5-carboxylate. L-Proline + Quinone <=> (S)-1-Pyrroline-5-carboxylate + Hydroquinone (R01253, EC 1.5.5.2). Catalysed by proline dehydrogenase: KBP30_13340.

[Proline biosynthesis, glutamate => proline (module M00015, complete in this genome)]
1) L-Glutamate => L-Glutamyl 5-phosphate. ATP + L-Glutamate <=> ADP + L-Glutamyl 5-phosphate (R00239, EC 2.7.2.11). Catalysed by glutamate 5-kinase: proB (KBP30_26615).
2) L-Glutamyl 5-phosphate => L-Glutamate 5-semialdehyde. L-Glutamate 5-semialdehyde + Orthophosphate + NADP+ <=> L-Glutamyl 5-phosphate + NADPH + H+ (R03313, EC 1.2.1.41). Catalysed by glutamate-5-semialdehyde dehydrogenase: KBP30_26625.
3) L-Glutamate 5-semialdehyde <=> (S)-1-Pyrroline-5-carboxylate. L-Glutamate 5-semialdehyde <=> (S)-1-Pyrroline-5-carboxylate + H2O (R03314). Non-enzymatic.
4) (S)-1-Pyrroline-5-carboxylate <=> L-Proline. Reaction R01251 (proC), as in step 3 of module M00972.

[Polyamine biosynthesis, arginine => ornithine => putrescine (module M00134, complete in this genome)]
1) L-Arginine => L-Ornithine. L-Arginine + 2 H2O <=> L-Ornithine + CO2 + 2 Ammonia (R13308, EC 3.5.3.27). Catalysed by arginine dihydrolase: KBP30_34310.
2) L-Ornithine => Putrescine. L-Ornithine <=> Putrescine + CO2 (R00670, EC 4.1.1.17). Catalysed by ornithine decarboxylase: KBP30_11165.

[Polyamine biosynthesis, arginine => agmatine => putrescine => spermidine (module M00133, partly present)]
1) L-Arginine => Agmatine. L-Arginine <=> Agmatine + CO2 (R00566, EC 4.1.1.19). Catalysed by arginine decarboxylase: KBP30_28515; arginine decarboxylase: KBP30_04820.
2) Agmatine => Putrescine. Reaction R01157. No gene is listed for this step.
3) New starting compound: S-Adenosyl-L-methionine => S-Adenosylmethioninamine. Reaction R00178. No gene is listed for this step.
4) S-Adenosylmethioninamine + Putrescine => Spermidine. S-Adenosylmethioninamine + Putrescine <=> 5'-Methylthioadenosine + Spermidine (R01920, EC 2.5.1.16). Catalysed by spermidine synthase: KBP30_22125.

[Further reactions]
- N4-Acetylaminobutanal => 4-Acetamidobutanoate. N4-Acetylaminobutanal + NAD+ + H2O <=> 4-Acetamidobutanoate + NADH + H+ (R05050, EC 1.2.1.3). Catalysed by aldehyde dehydrogenase (NAD+): KBP30_16475, KBP30_18920, KBP30_27865, KBP30_31565, KBP30_37115.
- L-Glutamate 5-semialdehyde => L-Glutamate. L-Glutamate 5-semialdehyde + NADP+ + H2O <=> L-Glutamate + NADPH + H+ (R13148, EC 1.2.1.88). Catalysed by 1-pyrroline-5-carboxylate dehydrogenase: pruA (KBP30_13335).
- 4-Guanidinobutanamide => 4-Guanidinobutanoate. 4-Guanidinobutanamide + H2O <=> 4-Guanidinobutanoate + Ammonia (R03180, EC 3.5.1.4). Catalysed by amidase: KBP30_06225, KBP30_06530, KBP30_38725.
- Agmatine => N-Carbamoylputrescine. Agmatine + H2O <=> N-Carbamoylputrescine + Ammonia (R01416, EC 3.5.3.12). Catalysed by agmatine deiminase: KBP30_13295.
- 4-Aminobutyraldehyde => 4-Aminobutanoate. 4-Aminobutyraldehyde + NADP+ + H2O <=> 4-Aminobutanoate + NADPH + H+ (R01986, EC 1.2.1.3). Catalysed by aldehyde dehydrogenase (NAD+): KBP30_16475, KBP30_18920, KBP30_27865, KBP30_31565, KBP30_37115.
- 4-Aminobutyraldehyde => 4-Aminobutanoate. 4-Aminobutyraldehyde + NAD+ + H2O <=> 4-Aminobutanoate + NADH + H+ (R02549, EC 1.2.1.3). Catalysed by aldehyde dehydrogenase (NAD+): KBP30_16475, KBP30_18920, KBP30_27865, KBP30_31565, KBP30_37115.
- Putrescine => N-Acetylputrescine. Acetyl-CoA + Putrescine <=> CoA + N-Acetylputrescine (R01154, EC 2.3.1.57). Catalysed by diamine N-acetyltransferase: KBP30_22555.
- Creatinine <=> Creatine. Creatinine + H2O <=> Creatine (R01884, EC 3.5.2.10). Catalysed by creatinine amidohydrolase: KBP30_03975.
- Creatinine => N-Methylhydantoin. Creatinine + H2O <=> N-Methylhydantoin + Ammonia (R02922, EC 3.5.4.21). Catalysed by cytosine/creatinine deaminase: KBP30_17680.
- L-Glutamate 5-semialdehyde => L-Glutamate. L-Glutamate 5-semialdehyde + NAD+ + H2O <=> L-Glutamate + NADH + H+ (R00245, EC 1.2.1.88). Catalysed by 1-pyrroline-5-carboxylate dehydrogenase: pruA.
- (S)-1-Pyrroline-5-carboxylate => L-Glutamate. (S)-1-Pyrroline-5-carboxylate + NAD+ + 2 H2O <=> L-Glutamate + NADH + H+ (R00707, EC 1.2.1.88). Catalysed by 1-pyrroline-5-carboxylate dehydrogenase: pruA.
- L-1-Pyrroline-3-hydroxy-5-carboxylate => Hydroxyproline. Hydroxyproline + NAD+ <=> L-1-Pyrroline-3-hydroxy-5-carboxylate + NADH + H+ (R03291, EC 1.5.1.2). Catalysed by pyrroline-5-carboxylate reductase: proC.
- L-1-Pyrroline-3-hydroxy-5-carboxylate => Hydroxyproline. Hydroxyproline + NADP+ <=> L-1-Pyrroline-3-hydroxy-5-carboxylate + NADPH + H+ (R03293, EC 1.5.1.2). Catalysed by pyrroline-5-carboxylate reductase: proC.
- L-4-Hydroxyglutamate semialdehyde => L-erythro-4-Hydroxyglutamate. L-erythro-4-Hydroxyglutamate + NADH + H+ <=> L-4-Hydroxyglutamate semialdehyde + NAD+ + H2O (R05051, EC 1.2.1.88). Catalysed by 1-pyrroline-5-carboxylate dehydrogenase: pruA.
- L-erythro-4-Hydroxyglutamate => (4R)-4-Hydroxy-2-oxoglutarate. L-erythro-4-Hydroxyglutamate + 2-Oxoglutarate <=> (4R)-4-Hydroxy-2-oxoglutarate + L-Glutamate (R05052, EC 2.6.1.1). Catalysed by aspartate aminotransferase: KBP30_09645, KBP30_17615.
- L-1-Pyrroline-3-hydroxy-5-carboxylate => L-erythro-4-Hydroxyglutamate. L-1-Pyrroline-3-hydroxy-5-carboxylate + NAD+ + 2 H2O <=> L-erythro-4-Hydroxyglutamate + NADH + H+ (R04444, EC 1.2.1.88). Catalysed by 1-pyrroline-5-carboxylate dehydrogenase: pruA.
- L-1-Pyrroline-3-hydroxy-5-carboxylate => L-erythro-4-Hydroxyglutamate. L-1-Pyrroline-3-hydroxy-5-carboxylate + NADP+ + 2 H2O <=> L-erythro-4-Hydroxyglutamate + NADPH + H+ (R04445, EC 1.2.1.88). Catalysed by 1-pyrroline-5-carboxylate dehydrogenase: pruA.
- L-Proline <=> D-Proline (R01255, EC 5.1.1.4). Catalysed by proline racemase: KBP30_07090.
- D-Proline => 1-Pyrroline-2-carboxylate. D-Proline + Oxygen <=> 1-Pyrroline-2-carboxylate + Hydrogen peroxide (R02894, EC 1.4.3.3). Catalysed by D-amino-acid oxidase: KBP30_07660.

[Other genes on the map]
- speB (KBP30_25655): agmatinase [K25365; EC 3.5.3.7, 3.5.3.10]

[Compounds on the reference map, across all species]
Peptide; S-Adenosyl-L-methionine; Pyruvate; L-Glutamate; Glyoxylate; L-Arginine; L-Ornithine; Urea; Putrescine; L-Proline; Agmatine; Sarcosine; p-Coumaroyl-CoA; Creatine; Spermidine; 4-Aminobutanoate; Feruloyl-CoA; 5-Aminopentanoate; N-Carbamoylputrescine; L-Aspartate 4-semialdehyde; Nitric oxide; 4-Aminobutyraldehyde; Guanidinoacetate; Spermine; D-Proline; Creatinine; Homocarnosine; 1,3-Diaminopropane; 4-Guanidinobutanoate; N-Carbamoylsarcosine; 5-Amino-2-oxopentanoic acid; S-Adenosylmethioninamine; Hydroxyproline; L-Glutamate 5-semialdehyde; N-Acetyl-L-glutamate 5-semialdehyde; Nopaline; Phosphocreatine; N-Methylhydantoin; 4-Guanidinobutanal; N-Acetylputrescine; 4-Acetamidobutanoate; 4-Guanidinobutanamide; Phosphoguanidinoacetate; L-Glutamyl 5-phosphate; N2-Succinyl-L-arginine; Norspermidine; N2-Succinyl-L-ornithine; 1-Pyrroline-2-carboxylate; 5-Guanidino-2-oxopentanoate; (S)-1-Pyrroline-5-carboxylate; Octopine; L-1-Pyrroline-3-hydroxy-5-carboxylate; trans-3-Hydroxy-L-proline; N-Succinyl-L-glutamate; N-Succinyl-L-glutamate 5-semialdehyde; N(omega)-Hydroxyarginine; N4-Acetylaminobutanal; L-4-Hydroxyglutamate semialdehyde; L-Arginine phosphate; (4R)-4-Hydroxy-2-oxoglutarate; L-erythro-4-Hydroxyglutamate; Feruloylputrescine; gamma-L-Glutamylputrescine; gamma-Glutamyl-gamma-aminobutyraldehyde; 4-(L-gamma-Glutamylamino)butanoate; Carboxyspermidine; Carboxynorspermidine; p-Coumaroylputrescine; cis-3-Hydroxy-L-proline; N1-(3-Aminopropyl)agmatine; N1-[(S)-3-amino-3-carboxypropyl]agmatine

[Modules complete in this genome]
- Polyamine biosynthesis, arginine => ornithine => putrescine (M00134)
- Proline biosynthesis, glutamate => proline (M00015)
- Proline degradation, proline => glutamate (M00970)
- Proline metabolism (M00972)

[Related pathways]
- Citrate cycle (TCA cycle); Arginine biosynthesis; Alanine, aspartate and glutamate metabolism; Glycine, serine and threonine metabolism; Cysteine and methionine metabolism; Lysine degradation; beta-Alanine metabolism; D-Amino acid metabolism; Glutathione metabolism; Glyoxylate and dicarboxylate metabolism; Butanoate metabolism; Pantothenate and CoA biosynthesis
